# Microbial metabolism in diverse environments - Epidermidibacterium keratini (part 2 of 2)
KEGG pathway eke01120
Organism: Epidermidibacterium keratini (Prokaryotes > Bacteria > Actinomycetota > Epidermidibacterium)
Genes are placed on KEGG's reference pathway by orthology. The organism may not use every step.

[Further reactions]
D-Ribose 5-phosphate <=> 5-Phospho-alpha-D-ribose 1-diphosphate. ATP + D-Ribose 5-phosphate <=> AMP + 5-Phospho-alpha-D-ribose 1-diphosphate (R01049, EC 2.7.6.1). Catalysed by ribose-phosphate pyrophosphokinase: EK0264_13880.
L-Serine <=> O-Acetyl-L-serine. L-Serine + Acetyl-CoA <=> O-Acetyl-L-serine + CoA (R00586, EC 2.3.1.30). Catalysed by serine O-acetyltransferase: cysE (EK0264_19005).
Hydrogen sulfide + O-Acetyl-L-serine <=> Acetate + L-Cysteine. O-Acetyl-L-serine + Hydrogen sulfide <=> L-Cysteine + Acetate (R00897, EC 2.5.1.47). Catalysed by cysteine synthase: cysK (EK0264_19000).
L-Serine <=> 5,10-Methylenetetrahydromethanopterin. L-Serine + 5,6,7,8-Tetrahydromethanopterin <=> 5,10-Methylenetetrahydromethanopterin + Glycine + H2O (R09099, EC 2.1.2.1). Catalysed by glycine hydroxymethyltransferase: EK0264_17645.
2-Phospho-D-glycerate <=> 3-Phospho-D-glycerate (R01518, EC 5.4.2.11, 5.4.2.12). Catalysed by 2,3-bisphosphoglycerate-dependent phosphoglycerate mutase: EK0264_05635; 2,3-bisphosphoglycerate-dependent phosphoglycerate mutase: EK0264_11420; 2,3-bisphosphoglycerate-independent phosphoglycerate mutase: EK0264_10255.
alpha-D-Glucose 6-phosphate <=> beta-D-Fructose 6-phosphate (R02740, EC 5.3.1.9). Catalysed by glucose-6-phosphate isomerase: EK0264_18830.
Homogentisate <=> 4-Maleylacetoacetate. Homogentisate + Oxygen <=> 4-Maleylacetoacetate (R02519, EC 1.13.11.5). Catalysed by homogentisate 1,2-dioxygenase: EK0264_09525, EK0264_12230.
Benzene-1,2,4-triol <=> 2-Maleylacetate. Benzene-1,2,4-triol + Oxygen <=> 2-Maleylacetate (R03891, EC 1.13.11.37). Catalysed by hydroxyquinol 1,2-dioxygenase: EK0264_05555, EK0264_11155.
Benzene-1,2,4-triol <=> 3-Hydroxy-cis,cis-muconate. Benzene-1,2,4-triol + Oxygen <=> 3-Hydroxy-cis,cis-muconate (R04061, EC 1.13.11.37). Catalysed by hydroxyquinol 1,2-dioxygenase: EK0264_05555, EK0264_11155.
Maleylpyruvate <=> 3-Fumarylpyruvate (R03868, EC 5.2.1.4). Catalysed by maleylpyruvate isomerase: EK0264_10170.
3,4-Dihydroxybenzoate <=> 3-Carboxy-cis,cis-muconate. 3,4-Dihydroxybenzoate + Oxygen <=> 3-Carboxy-cis,cis-muconate (R01631, EC 1.13.11.3). Catalysed by protocatechuate 3,4-dioxygenase, alpha subunit: pcaG (EK0264_11275); protocatechuate 3,4-dioxygenase, beta subunit: pcaH (EK0264_11270).
Formate <=> CO2. Formate + NAD+ <=> H+ + CO2 + NADH (R00519, EC 1.17.1.9). Catalysed by formate dehydrogenase major subunit: EK0264_09650, EK0264_09655; formate dehydrogenase iron-sulfur subunit: EK0264_09660.
4-Hydroxybenzoate <=> 3,4-Dihydroxybenzoate. 4-Hydroxybenzoate + Oxygen + NADPH + H+ <=> 3,4-Dihydroxybenzoate + NADP+ + H2O (R01298, EC 1.14.13.2). Catalysed by p-hydroxybenzoate 3-monooxygenase: EK0264_11255.
Benzoyl-CoA <=> 2,3-Epoxy-2,3-dihydrobenzoyl-CoA. Benzoyl-CoA + NADPH + H+ + Oxygen <=> 2,3-Epoxy-2,3-dihydrobenzoyl-CoA + NADP+ + H2O (R09555, EC 1.14.13.208). Catalysed by benzoyl-CoA 2,3-epoxidase subunit B: boxB (EK0264_08340).
2,3-Dihydroxytoluene <=> 2-Hydroxy-6-keto-2,4-heptadienoate. 2,3-Dihydroxytoluene + Oxygen <=> 2-Hydroxy-6-keto-2,4-heptadienoate (R04089, EC 1.13.11.2). Catalysed by catechol 2,3-dioxygenase: EK0264_02685; catechol 2,3-dioxygenase: EK0264_17430, EK0264_18045.
6-Oxo-1,4,5,6-tetrahydronicotinate <=> 2-Formylglutarate. 6-Oxo-1,4,5,6-tetrahydronicotinate + 2 H2O <=> 2-Formylglutarate + Ammonia (R07984, EC 3.5.2.18). Catalysed by enamidase: EK0264_06290.
D-Gluconic acid <=> 6-Phospho-D-gluconate. ATP + D-Gluconic acid <=> ADP + 6-Phospho-D-gluconate (R01737, EC 2.7.1.12). Catalysed by gluconokinase: EK0264_12720.
L-Aspartate 4-semialdehyde <=> (2S,4S)-4-Hydroxy-2,3,4,5-tetrahydrodipicolinate. L-Aspartate 4-semialdehyde + Pyruvate <=> (2S,4S)-4-Hydroxy-2,3,4,5-tetrahydrodipicolinate + H2O (R10147, EC 4.3.3.7). Catalysed by 4-hydroxy-tetrahydrodipicolinate synthase: EK0264_03160, dapA (EK0264_17580).
3-Hydroxypimeloyl-CoA <=> 3-Oxopimeloyl-CoA. 3-Hydroxypimeloyl-CoA + NAD+ <=> 3-Oxopimeloyl-CoA + NADH + H+ (R05305, EC 1.1.1.35). Catalysed by 3-hydroxyacyl-CoA dehydrogenase: EK0264_06305.
3-Oxopimeloyl-CoA <=> Glutaryl-CoA. 3-Oxopimeloyl-CoA + CoA <=> Glutaryl-CoA + Acetyl-CoA (R05586, EC 2.3.1.16). Catalysed by acetyl-CoA acyltransferase: EK0264_09255, EK0264_17950.
Xanthine <=> Urate. Xanthine + NAD+ + H2O <=> Urate + NADH + H+ (R02103, EC 1.17.1.4). Catalysed by xanthine dehydrogenase YagR molybdenum-binding subunit: EK0264_09135; xanthine dehydrogenase YagS FAD-binding subunit: EK0264_09130; xanthine dehydrogenase YagT iron-sulfur-binding subunit: EK0264_09125.
Ammonia <=> L-Glutamine. ATP + L-Glutamate + Ammonia <=> ADP + Orthophosphate + L-Glutamine (R00253, EC 6.3.1.2). Catalysed by glutamine synthetase: glnA (EK0264_02300), glnA (EK0264_02385).
Acrylic acid <=> Acrylamide. Acrylic acid + Ammonia <=> Acrylamide + H2O (R05551, EC 3.5.1.4). Catalysed by amidase: EK0264_00740, EK0264_00820, EK0264_02730, EK0264_03270, EK0264_09845, EK0264_19065.
Acrylamide <=> Acrylonitrile. Acrylamide <=> Acrylonitrile + H2O (R05379, EC 4.2.1.84). Catalysed by nitrile hydratase subunit alpha: nthA (EK0264_01945); nitrile hydratase subunit beta: nthB (EK0264_01940).
3'-Phosphoadenylyl sulfate <=> Adenylyl sulfate. 3'-Phosphoadenylyl sulfate + H2O <=> Adenylyl sulfate + Orthophosphate (R00508, EC 3.1.3.7). Catalysed by 3'(2'), 5'-bisphosphate nucleotidase: EK0264_13920.
O-Succinyl-L-homoserine + Hydrogen sulfide <=> L-Homocysteine + Succinate (R01288, EC 2.5.1.48). Catalysed by cystathionine gamma-synthase: EK0264_12860, EK0264_14070.
3-Oxoadipate <=> 2-Maleylacetate. 3-Oxoadipate + NAD+ <=> 2-Maleylacetate + NADH + H+ (R02988, EC 1.3.1.32). Catalysed by maleylacetate reductase: EK0264_11160.
3-Oxoadipate <=> 2-Maleylacetate. 3-Oxoadipate + NADP+ <=> 2-Maleylacetate + NADPH + H+ (R02989, EC 1.3.1.32). Catalysed by maleylacetate reductase: EK0264_11160.
3-Oxoadipate <=> 3-Oxoadipyl-CoA. Succinyl-CoA + 3-Oxoadipate <=> Succinate + 3-Oxoadipyl-CoA (R02990, EC 2.8.3.6). Catalysed by 3-oxoadipate CoA-transferase, alpha subunit: EK0264_00115, EK0264_18150; 3-oxoadipate CoA-transferase, beta subunit: EK0264_00120, EK0264_18145.
Anthranilate <=> Anthraniloyl-CoA. ATP + Anthranilate + CoA <=> AMP + Diphosphate + Anthraniloyl-CoA (R00982, EC 6.2.1.32). Catalysed by 2-aminobenzoate-CoA ligase: EK0264_06025.
Anthraniloyl-CoA <=> 2-Amino-5-oxocyclohex-1-enecarbonyl-CoA. Anthraniloyl-CoA + Oxygen + 2 NADH + 2 H+ <=> 2-Amino-5-oxocyclohex-1-enecarbonyl-CoA + H2O + 2 NAD+ (R03998, EC 1.14.13.40). Catalysed by anthraniloyl-CoA monooxygenase: EK0264_06030.
Anthraniloyl-CoA <=> 2-Amino-5-oxocyclohex-1-enecarbonyl-CoA. Anthraniloyl-CoA + Oxygen + 2 NADPH + 2 H+ <=> 2-Amino-5-oxocyclohex-1-enecarbonyl-CoA + H2O + 2 NADP+ (R03999, EC 1.14.13.40). Catalysed by anthraniloyl-CoA monooxygenase: EK0264_06030.
Thiosulfate <=> Sulfite. Thiosulfate + Cyanide ion <=> Sulfite + Thiocyanate (R01931, EC 2.8.1.1). Catalysed by thiosulfate/3-mercaptopyruvate sulfurtransferase: EK0264_17795.
Carbamoyl phosphate <=> Ammonia + CO2. ATP + Ammonia + HCO3- <=> ADP + Carbamoyl phosphate + H2O (R00150, EC 2.7.2.2). Catalysed by carbamate kinase: EK0264_00865, arcC (EK0264_11735).
D-Glucose 1-phosphate <=> UDP-glucose. UTP + D-Glucose 1-phosphate <=> Diphosphate + UDP-glucose (R00289, EC 2.7.7.9). Catalysed by UTP--glucose-1-phosphate uridylyltransferase: EK0264_13355.
UDP-glucose <=> UDP-glucuronate. UDP-glucose + H2O + 2 NAD+ <=> UDP-glucuronate + 2 NADH + 2 H+ (R00286, EC 1.1.1.22). Catalysed by UDPglucose 6-dehydrogenase: EK0264_08925, EK0264_12515.
O-Phospho-L-serine <=> L-Serine. O-Phospho-L-serine + H2O <=> L-Serine + Orthophosphate (R00582, EC 3.1.3.3). Catalysed by phosphoserine phosphatase: serB (EK0264_03920).
D-Fructose 1-phosphate <=> Glycerone phosphate. D-Fructose 1-phosphate <=> Glycerone phosphate + D-Glyceraldehyde (R02568, EC 4.1.2.13). Catalysed by fructose-bisphosphate aldolase, class II: fbaA.
alpha-D-Glucose <=> beta-D-Glucose (R01602, EC 5.1.3.3). Catalysed by aldose 1-epimerase: EK0264_16975.
beta-D-Glucose <=> beta-D-Glucose 6-phosphate. ATP + beta-D-Glucose <=> ADP + beta-D-Glucose 6-phosphate (R01600, EC 2.7.1.2). Catalysed by glucokinase: EK0264_12965.
beta-D-Glucose <=> beta-D-Glucose 6-phosphate. Polyphosphate + beta-D-Glucose <=> Polyphosphate + beta-D-Glucose 6-phosphate (R02187, EC 2.7.1.63). Catalysed by polyphosphate glucokinase: EK0264_17850.
alpha-D-Glucose <=> alpha-D-Glucose 6-phosphate. ATP + alpha-D-Glucose <=> ADP + alpha-D-Glucose 6-phosphate (R01786, EC 2.7.1.2). Catalysed by glucokinase: EK0264_12965.
alpha-D-Glucose <=> alpha-D-Glucose 6-phosphate. Polyphosphate + alpha-D-Glucose <=> Polyphosphate + alpha-D-Glucose 6-phosphate (R02189, EC 2.7.1.63). Catalysed by polyphosphate glucokinase: EK0264_17850.
D-Glucose 1-phosphate <=> alpha-D-Glucose 6-phosphate (R00959, EC 5.4.2.2). Catalysed by phosphoglucomutase: EK0264_08230.
Butanoyl-CoA <=> Crotonoyl-CoA. Butanoyl-CoA + NADP+ <=> Crotonoyl-CoA + NADPH + H+ (R09738, EC 1.3.1.86). Catalysed by crotonyl-CoA reductase: ccrA (EK0264_16515).
4-Methoxybenzoate <=> 4-Hydroxybenzoate. 4-Methoxybenzoate + Reduced acceptor + Oxygen <=> 4-Hydroxybenzoate + Formaldehyde + Acceptor + H2O (R01306, EC 1.14.99.15). Catalysed by 4-methoxybenzoate monooxygenase (O-demethylating): EK0264_12805.
Benzoyl phosphate <=> Benzoate. Benzoyl phosphate + H2O <=> Benzoate + Orthophosphate (R01421, EC 3.6.1.7). Catalysed by acylphosphatase: EK0264_03195.
Cholesterol <=> Cholest-4-en-3-one. Cholesterol + Oxygen <=> Cholest-4-en-3-one + Hydrogen peroxide (R01459, EC 1.1.3.6). Catalysed by cholesterol oxidase: EK0264_12855.
Pyridoxamine <=> Pyridoxal. Pyridoxamine + H2O + Oxygen <=> Pyridoxal + Ammonia + Hydrogen peroxide (R01710, EC 1.4.3.5). Catalysed by pyridoxamine 5'-phosphate oxidase: pdxH (EK0264_13200).
Pyridoxine <=> Pyridoxal. Pyridoxine + Oxygen <=> Pyridoxal + Hydrogen peroxide (R01711, EC 1.4.3.5). Catalysed by pyridoxamine 5'-phosphate oxidase: pdxH.
L-Homoserine <=> O-Phospho-L-homoserine. ATP + L-Homoserine <=> ADP + O-Phospho-L-homoserine (R01771, EC 2.7.1.39). Catalysed by homoserine kinase: thrB (EK0264_16290).
O-Phospho-L-homoserine <=> L-Threonine. O-Phospho-L-homoserine + H2O <=> L-Threonine + Orthophosphate (R01466, EC 4.2.3.1). Catalysed by threonine synthase: EK0264_16285.
L-Threonine <=> Glycine. L-Threonine <=> Glycine + Acetaldehyde (R00751, EC 4.1.2.48). Catalysed by threonine aldolase: EK0264_13245.
L-Homoserine <=> L-Aspartate 4-semialdehyde. L-Homoserine + NAD+ <=> L-Aspartate 4-semialdehyde + NADH + H+ (R01773, EC 1.1.1.3). Catalysed by homoserine dehydrogenase: EK0264_16280.
L-Homoserine <=> L-Aspartate 4-semialdehyde. L-Homoserine + NADP+ <=> L-Aspartate 4-semialdehyde + NADPH + H+ (R01775, EC 1.1.1.3). Catalysed by homoserine dehydrogenase: EK0264_16280.
L-Homoserine <=> O-Succinyl-L-homoserine. Succinyl-CoA + L-Homoserine <=> CoA + O-Succinyl-L-homoserine (R01777, EC 2.3.1.46). Catalysed by homoserine O-acetyltransferase/O-succinyltransferase: EK0264_12320, EK0264_12925; homoserine O-succinyltransferase/O-acetyltransferase: metA (EK0264_09630).
(4R,7R)-4-Isopropenyl-7-methyl-2-oxo-oxepanone <=> (3R)-6-Hydroxy-3-isopropenyl-heptanoate. (4R,7R)-4-Isopropenyl-7-methyl-2-oxo-oxepanone + H2O <=> (3R)-6-Hydroxy-3-isopropenyl-heptanoate (R06390, EC 3.1.1.83). Catalysed by epsilon-lactone hydrolase: EK0264_02330, EK0264_07915.
epsilon-Caprolactone <=> 6-Hydroxyhexanoic acid. epsilon-Caprolactone + H2O <=> 6-Hydroxyhexanoic acid (R03751, EC 3.1.1.83). Catalysed by epsilon-lactone hydrolase: EK0264_02330, EK0264_07915.
N-Succinyl-LL-2,6-diaminoheptanedioate <=> LL-2,6-Diaminoheptanedioate. N-Succinyl-LL-2,6-diaminoheptanedioate + H2O <=> Succinate + LL-2,6-Diaminoheptanedioate (R02734, EC 3.5.1.18). Catalysed by succinyl-diaminopimelate desuccinylase: EK0264_04665, EK0264_09745, EK0264_18595.
LL-2,6-Diaminoheptanedioate <=> meso-2,6-Diaminoheptanedioate (R02735, EC 5.1.1.7). Catalysed by diaminopimelate epimerase: EK0264_17725.
meso-2,6-Diaminoheptanedioate <=> L-Lysine. meso-2,6-Diaminoheptanedioate <=> L-Lysine + CO2 (R00451, EC 4.1.1.20). Catalysed by diaminopimelate decarboxylase: lysA (EK0264_16275).
Oxamate + Carbamoyl phosphate <=> Oxalureate. Carbamoyl phosphate + Oxamate <=> Orthophosphate + Oxalureate (R02937, EC 2.1.3.5). Catalysed by oxamate carbamoyltransferase subunit AllF: EK0264_00810.
D-Fructose <=> D-Fructose 1-phosphate. Protein N(pi)-phospho-L-histidine + D-Fructose <=> Protein histidine + D-Fructose 1-phosphate (R03232, EC 2.7.1.202). Catalysed by fructose PTS system EIIBC or EIIC component: EK0264_14205.
2-Carboxy-2,5-dihydro-5-oxofuran-2-acetate <=> 3-Carboxy-cis,cis-muconate (R03307, EC 5.5.1.2). Catalysed by 3-carboxy-cis,cis-muconate cycloisomerase: EK0264_11280.
2-Carboxy-2,5-dihydro-5-oxofuran-2-acetate <=> 2-Oxo-2,3-dihydrofuran-5-acetate. 2-Carboxy-2,5-dihydro-5-oxofuran-2-acetate <=> 2-Oxo-2,3-dihydrofuran-5-acetate + CO2 (R03470, EC 4.1.1.44). Catalysed by 4-carboxymuconolactone decarboxylase: EK0264_06000, pcaC (EK0264_11285).
D-Allose 6-phosphate <=> D-Allulose 6-phosphate (R09030, EC 5.3.1.6). Catalysed by ribose 5-phosphate isomerase B: EK0264_03240.
3-Hydroxy-3-(4-methylpent-3-en-1-yl)glutaryl-CoA <=> 7-Methyl-3-oxo-6-octenoyl-CoA. 3-Hydroxy-3-(4-methylpent-3-en-1-yl)glutaryl-CoA <=> 7-Methyl-3-oxo-6-octenoyl-CoA + Acetate (R08090, EC 4.1.3.4). Catalysed by hydroxymethylglutaryl-CoA lyase: EK0264_04880.
7-Methyl-3-oxo-6-octenoyl-CoA <=> 5-Methylhex-4-enoyl-CoA + Acetyl-CoA. 7-Methyl-3-oxo-6-octenoyl-CoA + CoA <=> 5-Methylhex-4-enoyl-CoA + Acetyl-CoA (R08091, EC 2.3.1.16). Catalysed by acetyl-CoA acyltransferase: EK0264_09255, EK0264_17950.
(2E)-5-Methylhexa-2,4-dienoyl-CoA <=> 3-Hydroxy-5-methylhex-4-enoyl-CoA. (2E)-5-Methylhexa-2,4-dienoyl-CoA + H2O <=> 3-Hydroxy-5-methylhex-4-enoyl-CoA (R08093, EC 4.2.1.17). Catalysed by enoyl-CoA hydratase: EK0264_06175, EK0264_11445, EK0264_16685.
5-Methyl-3-oxo-4-hexenoyl-CoA <=> 3-Methylcrotonyl-CoA. 5-Methyl-3-oxo-4-hexenoyl-CoA + CoA <=> 3-Methylcrotonyl-CoA + Acetyl-CoA (R08095, EC 2.3.1.16). Catalysed by acetyl-CoA acyltransferase: EK0264_09255, EK0264_17950.
4-Hydroxyphenylglyoxylate <=> 4-Hydroxybenzaldehyde. 4-Hydroxyphenylglyoxylate <=> 4-Hydroxybenzaldehyde + CO2 (R02672, EC 4.1.1.7). Catalysed by benzoylformate decarboxylase: EK0264_08700.
2-Chloromaleylacetate <=> 2-Maleylacetate. 2-Chloromaleylacetate + NADH <=> 2-Maleylacetate + NAD+ + Cl- (R05355, EC 1.3.1.32). Catalysed by maleylacetate reductase: EK0264_11160.
O-Phospho-L-serine <=> 3-Phosphonooxypyruvate. O-Phospho-L-serine + 2-Oxoglutarate <=> 3-Phosphonooxypyruvate + L-Glutamate (R04173, EC 2.6.1.52). Catalysed by phosphoserine aminotransferase: EK0264_13195.
2,3,4,5-Tetrahydrodipicolinate <=> (2S,4S)-4-Hydroxy-2,3,4,5-tetrahydrodipicolinate. 2,3,4,5-Tetrahydrodipicolinate + NAD+ + H2O <=> (2S,4S)-4-Hydroxy-2,3,4,5-tetrahydrodipicolinate + NADH + H+ (R04198, EC 1.17.1.8). Catalysed by 4-hydroxy-tetrahydrodipicolinate reductase: EK0264_17510.
2,3,4,5-Tetrahydrodipicolinate <=> (2S,4S)-4-Hydroxy-2,3,4,5-tetrahydrodipicolinate. 2,3,4,5-Tetrahydrodipicolinate + NADP+ + H2O <=> (2S,4S)-4-Hydroxy-2,3,4,5-tetrahydrodipicolinate + NADPH + H+ (R04199, EC 1.17.1.8). Catalysed by 4-hydroxy-tetrahydrodipicolinate reductase: EK0264_17510.
Protoanemonin <=> cis-Acetylacrylate. Protoanemonin + H2O <=> cis-Acetylacrylate (R05510, EC 3.1.1.45). Catalysed by carboxymethylenebutenolidase: EK0264_03185.
2-Bromomaleylacetate <=> 2-Maleylacetate. 2-Bromomaleylacetate + NADH + H+ <=> 2-Maleylacetate + NAD+ + Bromide (R07781, EC 1.3.1.32). Catalysed by maleylacetate reductase: EK0264_11160.
2,3,4,5-Tetrahydrodipicolinate <=> N-Succinyl-2-L-amino-6-oxoheptanedioate. Succinyl-CoA + 2,3,4,5-Tetrahydrodipicolinate + H2O <=> CoA + N-Succinyl-2-L-amino-6-oxoheptanedioate (R04365, EC 2.3.1.117). Catalysed by 2,3,4,5-tetrahydropyridine-2,6-dicarboxylate N-succinyltransferase: dapD (EK0264_04670).
N-Succinyl-LL-2,6-diaminoheptanedioate <=> N-Succinyl-2-L-amino-6-oxoheptanedioate. N-Succinyl-LL-2,6-diaminoheptanedioate + 2-Oxoglutarate <=> N-Succinyl-2-L-amino-6-oxoheptanedioate + L-Glutamate (R04475, EC 2.6.1.17). Catalysed by acetylornithine/N-succinyldiaminopimelate aminotransferase: EK0264_00670; N-succinyldiaminopimelate aminotransferase: EK0264_15675.
cis-4-Carboxymethylenebut-2-en-4-olide <=> 2-Maleylacetate. cis-4-Carboxymethylenebut-2-en-4-olide + H2O <=> 2-Maleylacetate (R03893, EC 3.1.1.45). Catalysed by carboxymethylenebutenolidase: EK0264_03185.
3-Sulfocatechol <=> 2-Hydroxymuconate. 3-Sulfocatechol + Oxygen + H2O <=> 2-Hydroxymuconate + Sulfite (R07795, EC 1.13.11.2). Catalysed by catechol 2,3-dioxygenase: EK0264_02685; catechol 2,3-dioxygenase: EK0264_17430, EK0264_18045.
Parathion <=> Paraoxon. Parathion + [Reduced NADPH---hemoprotein reductase] + Oxygen <=> Paraoxon + [Oxidized NADPH---hemoprotein reductase] + Sulfur + H2O (R05259, EC 1.14.14.1). Catalysed by cytochrome P450 / NADPH-cytochrome P450 reductase: EK0264_12835.
Chloroacetaldehyde <=> Chloroacetic acid. Chloroacetaldehyde + NAD+ + H2O <=> Chloroacetic acid + NADH + H+ (R05286, EC 1.2.1.3). Catalysed by aldehyde dehydrogenase (NAD+): EK0264_04455.
Chloroacetic acid <=> Glycolate. Chloroacetic acid + H2O <=> Glycolate + Hydrochloric acid (R05287, EC 3.8.1.2, 3.8.1.3). Catalysed by 2-haloacid dehalogenase: EK0264_00870, EK0264_12435; haloacetate dehalogenase: EK0264_18260.
trans-3-Chloroallyl aldehyde <=> trans-3-Chloroacrylic acid. trans-3-Chloroallyl aldehyde + H2O <=> trans-3-Chloroacrylic acid + 2 H+ (R05237, EC 1.2.1.3). Catalysed by aldehyde dehydrogenase (NAD+): EK0264_04455.
cis-3-Chloroallyl aldehyde <=> cis-3-Chloroacrylic acid. cis-3-Chloroallyl aldehyde + H2O <=> cis-3-Chloroacrylic acid + 2 H+ (R05238, EC 1.2.1.3). Catalysed by aldehyde dehydrogenase (NAD+): EK0264_04455.
2,4-Dichlorophenol <=> 3,5-Dichlorocatechol. 2,4-Dichlorophenol + Oxygen + NADPH + H+ <=> 3,5-Dichlorocatechol + NADP+ + H2O (R03997, EC 1.14.13.20). Catalysed by 2,4-dichlorophenol 6-monooxygenase: EK0264_03995, EK0264_08060, EK0264_11535.
3-Vinylcatechol <=> 2-Hydroxy-6-oxoocta-2,4,7-trienoate. 3-Vinylcatechol + Oxygen <=> 2-Hydroxy-6-oxoocta-2,4,7-trienoate (R05404, EC 1.13.11.2). Catalysed by catechol 2,3-dioxygenase: EK0264_02685; catechol 2,3-dioxygenase: EK0264_17430, EK0264_18045.
Benzoylacetyl-CoA <=> Benzoyl-CoA. Benzoylacetyl-CoA + CoA <=> Benzoyl-CoA + Acetyl-CoA (R05506, EC 2.3.1.16). Catalysed by acetyl-CoA acyltransferase: EK0264_09255, EK0264_17950.
3-(3-Hydroxyphenyl)propanoic acid <=> 3-(2,3-Dihydroxyphenyl)propanoate. 3-(3-Hydroxyphenyl)propanoic acid + Oxygen + NADH + H+ <=> 3-(2,3-Dihydroxyphenyl)propanoate + H2O + NAD+ (R06786, EC 1.14.13.127). Catalysed by 3-(3-hydroxy-phenyl)propionate hydroxylase: EK0264_12225.
Phenylpropanoate <=> cis-3-(Carboxy-ethyl)-3,5-cyclo-hexadiene-1,2-diol. Phenylpropanoate + Oxygen + NADH + H+ <=> cis-3-(Carboxy-ethyl)-3,5-cyclo-hexadiene-1,2-diol + NAD+ (R06782, EC 1.14.12.19). Catalysed by 3-phenylpropionate/trans-cinnamate dioxygenase ferredoxin reductase component: EK0264_02640, EK0264_06555, EK0264_17840.
4-Chlorophenol <=> 4-Chlorocatechol. 4-Chlorophenol + Oxygen + NADPH + H+ <=> 4-Chlorocatechol + NADP+ + H2O (R05441, EC 1.14.13.20). Catalysed by 2,4-dichlorophenol 6-monooxygenase: EK0264_03995, EK0264_08060, EK0264_11535.
4-Chlorocatechol <=> 3-Chloro-cis,cis-muconate. 4-Chlorocatechol + Oxygen <=> 3-Chloro-cis,cis-muconate (R04258, EC 1.13.11.1). Catalysed by catechol 1,2-dioxygenase: catA.
4-Chlorocatechol <=> 5-Chloro-2-hydroxymuconic semialdehyde. 4-Chlorocatechol + Oxygen <=> 5-Chloro-2-hydroxymuconic semialdehyde (R05406, EC 1.13.11.2). Catalysed by catechol 2,3-dioxygenase: EK0264_02685; catechol 2,3-dioxygenase: EK0264_17430, EK0264_18045.
cis-2-Chloro-4-carboxymethylenebut-2-en-1,4-olide <=> 2-Chloromaleylacetate. cis-2-Chloro-4-carboxymethylenebut-2-en-1,4-olide + H2O <=> 2-Chloromaleylacetate (R05511, EC 3.1.1.45). Catalysed by carboxymethylenebutenolidase: EK0264_03185.
trans-4-Carboxymethylenebut-2-en-4-olide <=> 2-Maleylacetate. trans-4-Carboxymethylenebut-2-en-4-olide + H2O <=> 2-Maleylacetate (R06838, EC 3.1.1.45). Catalysed by carboxymethylenebutenolidase: EK0264_03185.
(4S,7R)-4-Isopropenyl-7-methyl-2-oxo-oxepanone <=> (3S)-6-Hydroxy-3-isopropenyl-heptanoate. (4S,7R)-4-Isopropenyl-7-methyl-2-oxo-oxepanone + H2O <=> (3S)-6-Hydroxy-3-isopropenyl-heptanoate (R06392, EC 3.1.1.83). Catalysed by epsilon-lactone hydrolase: EK0264_02330, EK0264_07915.
(R)-Limonene <=> Limonene-1,2-epoxide. (R)-Limonene + NADH + Oxygen + H+ <=> Limonene-1,2-epoxide + NAD+ + H2O (R06398, EC 1.14.13.107). Catalysed by limonene 1,2-monooxygenase: EK0264_06915.
2,5-Dichloro-carboxymethylenebut-2-en-4-olide <=> 2,5-Dichloro-4-oxohex-2-enedioate. 2,5-Dichloro-carboxymethylenebut-2-en-4-olide + H2O <=> 2,5-Dichloro-4-oxohex-2-enedioate (R06835, EC 3.1.1.45). Catalysed by carboxymethylenebutenolidase: EK0264_03185.
2,5-Dichloro-4-oxohex-2-enedioate <=> 2-Chloro-3-oxoadipate. 2,5-Dichloro-4-oxohex-2-enedioate + 2 NADH + 2 H+ <=> 2-Chloro-3-oxoadipate + Hydrochloric acid + 2 NAD+ (R06848, EC 1.3.1.32). Catalysed by maleylacetate reductase: EK0264_11160.
Phenylacetonitrile <=> 2-Phenylacetamide. Phenylacetonitrile + H2O <=> 2-Phenylacetamide (R07854, EC 4.2.1.84). Catalysed by nitrile hydratase subunit alpha: nthA; nitrile hydratase subunit beta: nthB.
2-Phenylacetamide <=> Phenylacetic acid. 2-Phenylacetamide + H2O <=> Phenylacetic acid + Ammonia (R02540, EC 3.5.1.4). Catalysed by amidase: EK0264_00740, EK0264_00820, EK0264_02730, EK0264_03270, EK0264_09845, EK0264_19065.
alpha-Oxo-benzeneacetic acid <=> Benzaldehyde. alpha-Oxo-benzeneacetic acid <=> Benzaldehyde + CO2 (R01764, EC 4.1.1.7). Catalysed by benzoylformate decarboxylase: EK0264_08700.
Bromoxynil <=> 3,5-Dibromo-4-hydroxybenzamide. Bromoxynil + H2O <=> 3,5-Dibromo-4-hydroxybenzamide (R07780, EC 4.2.1.84). Catalysed by nitrile hydratase subunit alpha: nthA; nitrile hydratase subunit beta: nthB.
Thiobenzamide <=> Thiobenzamide S-oxide. Thiobenzamide + Oxygen + NADPH + H+ <=> Thiobenzamide S-oxide + NADP+ + H2O (R07836, EC 1.14.13.-). Catalysed by monooxygenase: EK0264_02100, EK0264_06345.
Thiobenzamide S-oxide <=> Thiobenzamide S,S-dioxide. Thiobenzamide S-oxide + NADPH + H+ + Oxygen <=> Thiobenzamide S,S-dioxide + NADP+ + H2O (R07837, EC 1.14.13.-). Catalysed by monooxygenase: EK0264_02100, EK0264_06345.
Benzonitrile <=> Benzamide. Benzonitrile + H2O <=> Benzamide (R05596, EC 4.2.1.84). Catalysed by nitrile hydratase subunit alpha: nthA; nitrile hydratase subunit beta: nthB.
Benzamide <=> Benzoate. Benzamide + H2O <=> Benzoate + Ammonia (R05590, EC 3.5.1.4). Catalysed by amidase: EK0264_00740, EK0264_00820, EK0264_02730, EK0264_03270, EK0264_09845, EK0264_19065.
Trinitrotoluene <=> 4-Hydroxylamino-2,6-dinitrotoluene. Trinitrotoluene + 2 NADPH + 2 H+ <=> 4-Hydroxylamino-2,6-dinitrotoluene + 2 NADP+ + H2O (R08014, EC 1.-.-.-). Catalysed by N-ethylmaleimide reductase: EK0264_04055, EK0264_05970.
Trinitrotoluene <=> 4-Hydroxylamino-2,6-dinitrotoluene. Trinitrotoluene + 2 NADH + 2 H+ <=> 4-Hydroxylamino-2,6-dinitrotoluene + 2 NAD+ + H2O (R08017, EC 1.-.-.-). Catalysed by N-ethylmaleimide reductase: EK0264_04055, EK0264_05970.
Trinitrotoluene <=> 2-Hydroxylamino-4,6-dinitrotoluene. Trinitrotoluene + 2 NADH + 2 H+ <=> 2-Hydroxylamino-4,6-dinitrotoluene + 2 NAD+ + H2O (R08042, EC 1.-.-.-). Catalysed by N-ethylmaleimide reductase: EK0264_04055, EK0264_05970.
Citronellyl-CoA <=> Geranoyl-CoA. Citronellyl-CoA + Acceptor <=> Geranoyl-CoA + Reduced acceptor (R08089, EC 1.3.99.-). Catalysed by citronellyl-CoA dehydrogenase: EK0264_08505.
3-Fluorocatechol <=> 2-Fluoro-cis,cis-muconate. 3-Fluorocatechol + Oxygen <=> 2-Fluoro-cis,cis-muconate (R08114, EC 1.13.11.1). Catalysed by catechol 1,2-dioxygenase: catA.
5-Fluoromuconolactone <=> 2-Maleylacetate. 5-Fluoromuconolactone + H2O <=> 2-Maleylacetate + Hydrofluoric acid (R08120, EC 3.1.1.45). Catalysed by carboxymethylenebutenolidase: EK0264_03185.
4-Fluorocatechol <=> 3-Fluoro-cis,cis-muconate. 4-Fluorocatechol + Oxygen <=> 3-Fluoro-cis,cis-muconate (R08115, EC 1.13.11.1). Catalysed by catechol 1,2-dioxygenase: catA.
4-Fluoromuconolactone <=> 2-Maleylacetate. 4-Fluoromuconolactone + H2O <=> 2-Maleylacetate + Hydrofluoric acid (R08121, EC 3.1.1.45). Catalysed by carboxymethylenebutenolidase: EK0264_03185.
Tetrachlorocatechol <=> Tetrachloro-cis,cis-muconate. Tetrachlorocatechol + Oxygen <=> Tetrachloro-cis,cis-muconate (R09134, EC 1.13.11.1). Catalysed by catechol 1,2-dioxygenase: catA.
2,3,5-Trichlorodienelactone <=> 2,3,5-Trichloromaleylacetate. 2,3,5-Trichlorodienelactone + H2O <=> 2,3,5-Trichloromaleylacetate (R09136, EC 3.1.1.45). Catalysed by carboxymethylenebutenolidase: EK0264_03185.
2,3,5-Trichloromaleylacetate <=> 2,4-Dichloro-3-oxoadipate. 2,3,5-Trichloromaleylacetate + 2 NADH + 2 H+ <=> 2,4-Dichloro-3-oxoadipate + 2 NAD+ + Hydrochloric acid (R09137, EC 1.3.1.32). Catalysed by maleylacetate reductase: EK0264_11160.
2,3,5-Trichloromaleylacetate <=> 2,4-Dichloro-3-oxoadipate. 2,3,5-Trichloromaleylacetate + 2 NADPH + 2 H+ <=> 2,4-Dichloro-3-oxoadipate + 2 NADP+ + Hydrochloric acid (R09138, EC 1.3.1.32). Catalysed by maleylacetate reductase: EK0264_11160.
3-Chloro-2-methyldienelactone <=> 3-Chloro-2-methylmaleylacetate. 3-Chloro-2-methyldienelactone + H2O <=> 3-Chloro-2-methylmaleylacetate (R09220, EC 3.1.1.45). Catalysed by carboxymethylenebutenolidase: EK0264_03185.
2-Chloro-5-methyl-cis-dienelactone <=> 2-Chloro-5-methylmaleylacetate. 2-Chloro-5-methyl-cis-dienelactone + H2O <=> 2-Chloro-5-methylmaleylacetate (R09222, EC 3.1.1.45). Catalysed by carboxymethylenebutenolidase: EK0264_03185.
2-Chloro-5-methylmaleylacetate <=> 5-Methylmaleylacetate. 2-Chloro-5-methylmaleylacetate + NADH + H+ <=> 5-Methylmaleylacetate + NAD+ + Hydrochloric acid (R09223, EC 1.3.1.32). Catalysed by maleylacetate reductase: EK0264_11160.
5-Methylmaleylacetate <=> 2-Methyl-3-oxoadipate. 5-Methylmaleylacetate + NADH + H+ <=> 2-Methyl-3-oxoadipate + NAD+ (R09224, EC 1.3.1.32). Catalysed by maleylacetate reductase: EK0264_11160.
(S)-Limonene <=> (4S)-Limonene-1,2-epoxide. (S)-Limonene + NADH + H+ + Oxygen <=> (4S)-Limonene-1,2-epoxide + NAD+ + H2O (R09385, EC 1.14.13.107). Catalysed by limonene 1,2-monooxygenase: EK0264_06915.
(S)-Limonene <=> (4S)-Limonene-1,2-epoxide. (S)-Limonene + NADPH + Oxygen + H+ <=> (4S)-Limonene-1,2-epoxide + NADP+ + H2O (R09389, EC 1.14.13.107). Catalysed by limonene 1,2-monooxygenase: EK0264_06915.
(R)-Limonene <=> Limonene-1,2-epoxide. (R)-Limonene + NADPH + Oxygen + H+ <=> Limonene-1,2-epoxide + NADP+ + H2O (R09393, EC 1.14.13.107). Catalysed by limonene 1,2-monooxygenase: EK0264_06915.
(R)-Lactate <=> Methylglyoxal. (R)-Lactate <=> Methylglyoxal + H2O (R09796, EC 4.2.1.130). Catalysed by D-lactate dehydratase / protein deglycase: hchA (EK0264_05750).
Methanesulfonic acid <=> Sulfite. Methanesulfonic acid + Reduced FMN + Oxygen <=> FMN + Sulfite + H2O + Formaldehyde (R10206, EC 1.14.14.34, 1.14.14.5). Catalysed by FMN reductase: EK0264_12765.
2-Furoyl-CoA <=> S-(5-Hydroxy-2-furoyl)-CoA. 2-Furoyl-CoA + Acceptor + H2O <=> S-(5-Hydroxy-2-furoyl)-CoA + Reduced acceptor (R02987, EC 1.3.99.8). Catalysed by 2-furoyl-CoA dehydrogenase FAD binding subunit: EK0264_00850.
3,24-Dioxocholest-4-en-26-oyl-CoA <=> 3-Oxochol-4-en-24-oyl-CoA. 3,24-Dioxocholest-4-en-26-oyl-CoA + CoA <=> 3-Oxochol-4-en-24-oyl-CoA + Propanoyl-CoA (R13467, EC 2.3.1.16). Catalysed by acetyl-CoA acyltransferase: EK0264_09255, EK0264_17950.
3,22-Dioxochol-4-en-24-oyl-CoA <=> 3-Oxopregnene-20-carboxyl-CoA. 3,22-Dioxochol-4-en-24-oyl-CoA + CoA <=> 3-Oxopregnene-20-carboxyl-CoA + Acetyl-CoA (R13471, EC 2.3.1.16). Catalysed by acetyl-CoA acyltransferase: EK0264_09255, EK0264_17950.
3-[(3aS,4S,5R,7aS)-5-Hydroxy-7a-methyl-1-oxooctahydro-1H-inden-4-yl]-3-oxopropanoyl-CoA <=> (3aS,4S,5R,7aS)-5-Hydroxy-7a-methyl-1-oxooctahydro-1H-indene-4-carboxyl-CoA + Acetyl-CoA. 3-[(3aS,4S,5R,7aS)-5-Hydroxy-7a-methyl-1-oxooctahydro-1H-inden-4-yl]-3-oxopropanoyl-CoA + CoA <=> (3aS,4S,5R,7aS)-5-Hydroxy-7a-methyl-1-oxooctahydro-1H-indene-4-carboxyl-CoA + Acetyl-CoA (R13479, EC 2.3.1.16). Catalysed by acetyl-CoA acyltransferase: EK0264_09255, EK0264_17950.
9-Carboxy-6-methyl-3,7-dioxononanoyl-CoA <=> 7-Carboxy-4-methyl-5-oxoheptanoyl-CoA. 9-Carboxy-6-methyl-3,7-dioxononanoyl-CoA + CoA <=> 7-Carboxy-4-methyl-5-oxoheptanoyl-CoA + Acetyl-CoA (R13483, EC 2.3.1.16). Catalysed by acetyl-CoA acyltransferase: EK0264_09255, EK0264_17950.

[Other genes on the map]
sfnG (EK0264_03050): dimethyl sulfone monooxygenase SfnG [K17228; EC 1.14.14.35]
EK0264_08625: alcohol dehydrogenase catalytic domain-containing protein [K22969; EC 1.1.1.47]

[Modules complete in this genome]
Pentose phosphate pathway (Pentose phosphate cycle) (M00004)
Pentose phosphate pathway, oxidative phase, glucose-6P => ribulose-5P (M00006)
Pentose phosphate pathway, non-oxidative phase, fructose-6P => ribose-5P (M00007)
